One subsystem of AGORA2 Enterococcus faecalis D6, a genome-scale metabolic model of Enterococcus faecalis D6, version 2.01: 4 reactions and 7 genes.

1. Protein glutamine amidohydrolase
   Protein-Glutamine + H2O ⇌ Ammonium + Protein glutamate  (cytosol)
   Genes: EFLG_RS07185

2. Trimetaphosphate hydrolase
   H2O + Trimetaphosphate ⇌ H+ + triphosphate(5-)  (cytosol)
   Genes: WP_002389647.1

3. triphosphoribosyl-dephospho-CoA synthase
   ATP + Dephospho-CoA + H+ ⇌ Adenine + 2-(5-triphosphoribosyl)-3-dephospho-CoA  (cytosol)
   Genes: WP_002358353.1 or WP_002356624.1 or EFLG_RS14285 or EFLG_RS11625

4. Peptide-methionine thioredoxin-disulfide S-oxidoreductase
   H2O + Peptide-L-methionine + Oxidized thioredoxin ⇌ Peptide-L-methionine (R)-S-oxide + Reduced thioredoxin  (cytosol)
   Genes: EFLG_RS17935

Subsystem: Others